mevalonate pathway III (archaea) in Tractidigestivibacter scatoligenes
Subsystem of 1299998.0 (lanl/friendlyNets), a genome-scale metabolic model of Tractidigestivibacter scatoligenes. It holds 3 reactions.
The model file names no subsystems; reactions are grouped by the subsystem or pathway that their identifiers have in BiGG, VMH, KEGG or MetaCyc, so a group may be only a fragment of its pathway.

reaction | equation | compartment | EC | gene rule | PMID
rxn43975_c0 | ATP + Mevalonic acid → (3R)-5-hydroxy-3-methyl-3-(phosphonatooxy)pentanoate + ADP + H+ | cytosol | 2.7.1.185 | - | -
(R)-mevalonate 3-phosphate 5-hosphotransferase | ATP + (3R)-5-hydroxy-3-methyl-3-(phosphonatooxy)pentanoate → (3R)-3-methyl-3,5-bis(phosphonatooxy)pentanoate + ADP + H+ | cytosol | 2.7.1.186 | - | -
rxn41263_c0 | H+ + (3R)-3-methyl-3,5-bis(phosphonatooxy)pentanoate → Isopentenyl phosphate + Phosphate + CO2 | cytosol | 4.1.1.110 | - | -